Folate metabolism in an organism or community that the file does not name
Subsystem of Aliivibrio_sp_A10_bc56_testmultiplegenomes (TheMEMOLab/SalmonMicrobialGenomeAtlas_SMGA), a genome-scale metabolic model of an organism or community that the file does not name. It holds 23 reactions and 20 genes.

1. 4-amino-4-deoxychorismate synthase (ADCS), EC 2.6.1.85
   chorismate + L-glutamine => 4-amino-4-deoxychorismate + L-glutamate  (cytosol)
   Genes: Aliivibrio_sp._A10_bc56__testmultiplegenomes.RAST.CDS.776 or Aliivibrio_sp._A10_bc56__testmultiplegenomes.RAST.CDS.2271

2. 4-aminobenzoate synthase (ADCL), EC 4.1.3.38
   4-amino-4-deoxychorismate => 4-Aminobenzoate + H+ + Pyruvate  (cytosol)
   Genes: Aliivibrio_sp._A10_bc56__testmultiplegenomes.RAST.CDS.226

3. dihydropteroate synthase (DHPS)
   2-Amino-4-hydroxy-6-hydroxymethyl-7,8-dihydropteridine + 4-Aminobenzoate => Dihydropteroate + H2O  (cytosol)
   Genes: Aliivibrio_sp._A10_bc56__testmultiplegenomes.RAST.CDS.1543 or (Aliivibrio_sp._A10_bc56__testmultiplegenomes.RAST.CDS.1481 or Aliivibrio_sp._A10_bc56__testmultiplegenomes.RAST.CDS.735)

4. dihydrofolate synthase (DHFS), EC 6.3.2.12, 6.3.2.17
   ATP + Dihydropteroate + L-glutamate => ADP + 7,8-Dihydrofolate + H+ + phosphate  (cytosol)
   Genes: Aliivibrio_sp._A10_bc56__testmultiplegenomes.RAST.CDS.184 and Aliivibrio_sp._A10_bc56__testmultiplegenomes.RAST.CDS.184

5. dihydrofolate reductase (DHFOR2)
   7,8-Dihydrofolate + NADP+ <=> Folate + NADPH  (cytosol)
   Genes: Aliivibrio_sp._A10_bc56__testmultiplegenomes.RAST.CDS.1340

6. Dihydrofolate Reductase (DHFR), EC 1.5.1.3
   7,8-Dihydrofolate + H+ + NADPH <=> NADP+ + 5,6,7,8-Tetrahydrofolate  (cytosol)
   Genes: Aliivibrio_sp._A10_bc56__testmultiplegenomes.RAST.CDS.1340

7. Formate-Tetrahydrofolate Ligase (FTHFL)
   ATP + Formate + 5,6,7,8-Tetrahydrofolate => 10-Formyltetrahydrofolate + ADP + phosphate  (cytosol)
   Genes: Aliivibrio_sp._A10_bc56__testmultiplegenomes.RAST.CDS.286

8. Folylpolyglutamate Synthetase (10Fthf) (FPGS7)
   10-Formyltetrahydrofolate + ATP + 4 L-glutamate => 10-formyltetrahydrofolate-[Glu](5) + ADP + 3 H2O + H+ + phosphate  (cytosol)
   Genes: Aliivibrio_sp._A10_bc56__testmultiplegenomes.RAST.CDS.184 and Aliivibrio_sp._A10_bc56__testmultiplegenomes.RAST.CDS.184

9. formyltetrahydrofolate deformylase (FTHFD), EC 3.5.1.10
   10-Formyltetrahydrofolate + H2O => Formate + H+ + 5,6,7,8-Tetrahydrofolate  (cytosol)
   Genes: Aliivibrio_sp._A10_bc56__testmultiplegenomes.RAST.CDS.205

10. rxn03005 (THFHL)
   N2-Formyl-N1-(5-phospho-D-ribosyl)glycinamide + 2 H+ + 5,6,7,8-Tetrahydrofolate <=> N1-(5-Phospho-D-ribosyl)glycinamide + H2O + 5,10-Methenyltetrahydrofolate  (cytosol)
   Genes: Aliivibrio_sp._A10_bc56__testmultiplegenomes.RAST.CDS.434

11. aminomethyltransferase (FOMETR)
   5-formyltetrahydrofolate(2-) + H+ <=> H2O + 5,10-Methenyltetrahydrofolate  (cytosol)
   Genes: Aliivibrio_sp._A10_bc56__testmultiplegenomes.RAST.CDS.1771

12. Methenyltetrahydrofolate Cyclohydrolase (MTHFC), EC 1.5.1.15, 3.5.4.9
   H2O + 5,10-Methenyltetrahydrofolate <=> 10-Formyltetrahydrofolate + H+  (cytosol)
   Genes: Aliivibrio_sp._A10_bc56__testmultiplegenomes.RAST.CDS.260

13. Methylenetetrahydrofolate Dehydrogenase (NADP) (MTHFD), EC 1.5.1.5
   5,10-Methylenetetrahydrofolate + NADP+ <=> 5,10-Methenyltetrahydrofolate + NADPH  (cytosol)
   Genes: Aliivibrio_sp._A10_bc56__testmultiplegenomes.RAST.CDS.260

14. dihydropteroate synthase (FOLD3), EC 2.5.1.15
   2-Amino-4-hydroxy-6-hydroxymethyl-7,8-dihydropteridine diphosphate + 4-Aminobenzoate => Dihydropteroate + Diphosphate  (cytosol)
   Genes: Aliivibrio_sp._A10_bc56__testmultiplegenomes.RAST.CDS.1543 or (Aliivibrio_sp._A10_bc56__testmultiplegenomes.RAST.CDS.1481 or Aliivibrio_sp._A10_bc56__testmultiplegenomes.RAST.CDS.735)

15. alkaline phosphatase (Dihydroneopterin) (AKP1), EC 3.1.3.1
   7,8-dihydroneopterin 3-triphosphate(4-) + 3 H2O => Dihydroneopterin + 2 H+ + 3 phosphate  (cytosol)
   Genes: Aliivibrio_sp._A10_bc56__testmultiplegenomes.RAST.CDS.2575 or Aliivibrio_sp._A10_bc56__testmultiplegenomes.RAST.CDS.2181

16. dihydroneopterin aldolase (DHNPA)
   Dihydroneopterin => 2-Amino-4-hydroxy-6-hydroxymethyl-7,8-dihydropteridine + glycolaldehyde  (cytosol)
   Genes: Aliivibrio_sp._A10_bc56__testmultiplegenomes.RAST.CDS.736

17. 2-amino-4-hydroxy-6-hydroxymethyldihydropteridine diphosphokinase (HPPK)
   2-Amino-4-hydroxy-6-hydroxymethyl-7,8-dihydropteridine + ATP => 2-Amino-4-hydroxy-6-hydroxymethyl-7,8-dihydropteridine diphosphate + AMP + H+  (cytosol)
   Genes: Aliivibrio_sp._A10_bc56__testmultiplegenomes.RAST.CDS.1481 or Aliivibrio_sp._A10_bc56__testmultiplegenomes.RAST.CDS.735

18. 5-Formethyltetrahydrofolate Cyclo-Ligase (FTHFCL), EC 6.3.3.2
   5-formyltetrahydrofolate(2-) + ATP => ADP + 5,10-Methenyltetrahydrofolate + phosphate  (cytosol)
   Genes: Aliivibrio_sp._A10_bc56__testmultiplegenomes.RAST.CDS.573

19. methylenetetrahydrofolate reductase NADPH2 (METFR)
   5-Methyltetrahydrofolate + NADP+ <=> 2 H+ + 5,10-Methylenetetrahydrofolate + NADPH  (cytosol)
   Genes: Aliivibrio_sp._A10_bc56__testmultiplegenomes.RAST.CDS.801

20. GTP 7, 8-8, 9-Dihydrolase (r0120), EC 3.5.4.16
   GTP + H2O => Formamidopyrimidine nucleoside triphosphate  (cytosol)
   Genes: Aliivibrio_sp._A10_bc56__testmultiplegenomes.RAST.CDS.93

21. Formamidopyrimidine Nucleoside Triphosphate 7, 8-8, 9-Dihydrolase (r0775), EC 3.5.4.16
   Formamidopyrimidine nucleoside triphosphate + H2O => 2,5-Diaminopyrimidine nucleoside triphosphate + Formate + H+  (cytosol)
   Genes: Aliivibrio_sp._A10_bc56__testmultiplegenomes.RAST.CDS.93

22. GTP 7, 8-8, 9-Dihydrolase (r0777), EC 3.5.4.16
   2,5-Diaminopyrimidine nucleoside triphosphate => 2,5-Diamino-6-(5-triphosphoryl-3,4-trihydroxy-2-oxopentyl)- amino-4-oxopyrimidine  (cytosol)
   Genes: Aliivibrio_sp._A10_bc56__testmultiplegenomes.RAST.CDS.93

23. 2-Amino-4-Hydroxy-6- (Erythro-1, 2, 3-Trihydroxypropyl) Dihydropteridine Triphosphate 7, 8-8, 9-Dihydrolase (r0708), EC 3.5.4.16
   7,8-dihydroneopterin 3-triphosphate(4-) + H2O => 2,5-Diamino-6-(5-triphosphoryl-3,4-trihydroxy-2-oxopentyl)- amino-4-oxopyrimidine  (cytosol)
   Genes: Aliivibrio_sp._A10_bc56__testmultiplegenomes.RAST.CDS.1894 or Aliivibrio_sp._A10_bc56__testmultiplegenomes.RAST.CDS.93

Genes: Aliivibrio_sp._A10_bc56__testmultiplegenomes.RAST.CDS.226, Aliivibrio_sp._A10_bc56__testmultiplegenomes.RAST.CDS.776, Aliivibrio_sp._A10_bc56__testmultiplegenomes.RAST.CDS.2271, Aliivibrio_sp._A10_bc56__testmultiplegenomes.RAST.CDS.2575, Aliivibrio_sp._A10_bc56__testmultiplegenomes.RAST.CDS.2181, Aliivibrio_sp._A10_bc56__testmultiplegenomes.RAST.CDS.1340, Aliivibrio_sp._A10_bc56__testmultiplegenomes.RAST.CDS.184, Aliivibrio_sp._A10_bc56__testmultiplegenomes.RAST.CDS.736, Aliivibrio_sp._A10_bc56__testmultiplegenomes.RAST.CDS.1543, Aliivibrio_sp._A10_bc56__testmultiplegenomes.RAST.CDS.1481, Aliivibrio_sp._A10_bc56__testmultiplegenomes.RAST.CDS.735, Aliivibrio_sp._A10_bc56__testmultiplegenomes.RAST.CDS.1771, Aliivibrio_sp._A10_bc56__testmultiplegenomes.RAST.CDS.573, Aliivibrio_sp._A10_bc56__testmultiplegenomes.RAST.CDS.205, Aliivibrio_sp._A10_bc56__testmultiplegenomes.RAST.CDS.286, Aliivibrio_sp._A10_bc56__testmultiplegenomes.RAST.CDS.801, Aliivibrio_sp._A10_bc56__testmultiplegenomes.RAST.CDS.260, Aliivibrio_sp._A10_bc56__testmultiplegenomes.RAST.CDS.434, Aliivibrio_sp._A10_bc56__testmultiplegenomes.RAST.CDS.93, Aliivibrio_sp._A10_bc56__testmultiplegenomes.RAST.CDS.1894